Biotin metabolism in an organism or community that the file does not name
Subsystem of Escherichia_27 (cgj-tang/MAMBO_MCMC_run), a genome-scale metabolic model of an organism or community that the file does not name. It holds 5 reactions and 6 genes.
The model file names no subsystems; reactions are grouped by the subsystem or pathway that their identifiers have in BiGG, VMH, KEGG or MetaCyc, so a group may be only a fragment of its pathway.

1. Biotin sulfoxide reductase
   NADPH + H+ + d-biotin d-sulfoxide <=> H2O + NADP + BIOT  (cytosol_0)
   Genes: kb|g.3210.peg.3660

2. 6-Carboxyhexanoyl-CoA:L-alanine C-carboxyhexanoyltransferase, EC 2.3.1.47
   L-Alanine + H+ + Pimeloyl-CoA => CoA + CO2 + 8-Amino-7-oxononanoate  (cytosol_0)
   Genes: (kb|g.3210.peg.3623) or (kb|g.3210.peg.935)

3. S-Adenosyl-L-methionine:8-amino-7-oxononanoate aminotransferase, EC 2.6.1.62
   S-Adenosyl-L-methionine + 8-Amino-7-oxononanoate <=> 7-8-Diaminononanoate + S-Adenosyl-4-methylthio-2-oxobutanoate  (cytosol_0)
   Genes: kb|g.3210.peg.149

4. 7,8-Diaminononanoate:carbon-dioxide cyclo-ligase, EC 6.3.3.3
   ATP + CO2 + 7-8-Diaminononanoate => ADP + Phosphate + 3 H+ + Dethiobiotin  (cytosol_0)
   Genes: kb|g.3210.peg.671

5. Biotin:CoA ligase (AMP-forming), EC 6.2.1.11, 6.3.4.10, 6.3.4.11
   PPi + Biotinyl-5-AMP => ATP + H+ + BIOT  (cytosol_0)
   Genes: kb|g.3210.peg.1142

Genes: kb|g.3210.peg.3660, kb|g.3210.peg.3623, kb|g.3210.peg.935, kb|g.3210.peg.1142, kb|g.3210.peg.671, kb|g.3210.peg.149